Organism: Bos taurus
Category: Metabolic

## Summary
A triglyceride (TG, triacylglycerol, TAG, or triacylglyceride) is an ester derived from glycerol and three fatty acids. Triglycerides are the main constituents of body fat in humans and other animals, as well as vegetable fat. They are also present in the blood to enable the bidirectional transference of adipose fat and blood glucose from the liver, and are a major component of human skin oils (Wikipedia). De novo biosynthesis of triglycerides is also known as the phosphatidic acid pathway, and it is mainly associated with the liver and adipose tissue. All membrane-localized enzymes are coloured dark green in the image. First, dihydroxyacetone phosphate (or glycerone phosphate) from glycolysis is used by the cytosolic enzyme glycerol-3-phosphate dehydrogenase [NAD(+)] to synthesize sn-glycerol 3-phosphate. Second, the mitochondrial outer membrane enzyme glycerol-3-phosphate acyltransferase esterifies an acyl-group to the sn-1 position of sn-glycerol 3-phosphate to form 1-acyl-sn-glycerol 3-phosphate (lysophosphatidic acid or LPA). The next three steps are localized to the endoplasmic reticulum membrane. The enzyme 1-acyl-sn-glycerol-3-phosphate acyltransferase converts LPA into phosphatidic acid (1,2-diacyl-sn-glycerol 3-phosphate) by esterifying an acyl-group to the sn-2 position of the glycerol backbone. Next, magnesium-dependent phosphatidate phosphatase catalyzes the conversion of phosphatidic acid into diacylglycerol. Last, the enzyme diacylglycerol O-acyltransferase synthesizes triacylglycerol from diacylglycerol and a fatty acyl-CoA.

## Proteins
Glycerol-3-phosphate dehydrogenase [NAD(+)], cytoplasmic (GPD1, Q5EA88); Dihydroxyacetone phosphate acyltransferase (GNPAT, A4IF87); Lipin 1 (LPIN1, E1BPE8); Diacylglycerol O-acyltransferase 1 (DGAT1, Q8MK44); 1-acyl-sn-glycerol-3-phosphate acyltransferase alpha (AGPAT1, Q95JH2)

## Metabolites
Anteisoheptadecanoyl-CoA; Coenzyme A; DG(22:0/a-17:0/0:0); Dihydroxyacetone phosphate; Docosanoyl-CoA; Glycerol 3-phosphate; Hydrogen Ion; Isoeicosanoyl-CoA; LPA(22:0/0:0); NAD; NADH; PA(22:0/a-17:0); Phosphate; TG(22:0/a-17:0/i-20:0); Water

## Reactions and transport
1. NADH + Dihydroxyacetone phosphate + Hydrogen Ion => NAD + Glycerol 3-phosphate; catalysed by Glycerol-3-phosphate dehydrogenase [NAD(+)], cytoplasmic (GPD1)
2. Docosanoyl-CoA + Glycerol 3-phosphate => Coenzyme A + LPA(22:0/0:0); catalysed by Dihydroxyacetone phosphate acyltransferase (GNPAT)
3. Transport: LPA(22:0/0:0) [Mitochondrial Outer Membrane] => LPA(22:0/0:0) [Endoplasmic Reticulum Membrane]
4. Anteisoheptadecanoyl-CoA + LPA(22:0/0:0) => Coenzyme A + PA(22:0/a-17:0); catalysed by 1-acyl-sn-glycerol-3-phosphate acyltransferase alpha (AGPAT1)
5. Water + PA(22:0/a-17:0) => DG(22:0/a-17:0/0:0) + Phosphate; catalysed by Lipin 1 (LPIN1)
6. Isoeicosanoyl-CoA + DG(22:0/a-17:0/0:0) => Coenzyme A + TG(22:0/a-17:0/i-20:0); catalysed by Diacylglycerol O-acyltransferase 1 (DGAT1)

## Linked pathways
Glycolysis via Dihydroxyacetone phosphate

Pathway: De Novo Triacylglycerol Biosynthesis TG(22:0/a-17:0/i-20:0) (SMP0109957, PW111000)